nucleoside and nucleotide degradation (archaea) in an organism or community that the file does not name
Subsystem of output_orthofinder_from_sf301 (PaulineGHG/aucomana), a genome-scale metabolic model of an organism or community that the file does not name. It holds 4 reactions and 3 genes.

1. purine-nucleoside phosphorylase (ADENPHOSPHOR-RXN)
   adenosine + phosphate <-> adenine + α-D-ribose-1-phosphate  (cytosol)
   Genes: c5468

2. purine-nucleoside phosphorylase (RXN0-5199)
   guanosine + phosphate <-> guanine + α-D-ribose-1-phosphate  (cytosol)
   Genes: c5468

3. uridine phosphorylase (URPHOS-RXN)
   phosphate + uridine <-> α-D-ribose-1-phosphate + uracil  (cytosol)
   Genes: c4773

4. uridine/cytidine kinase (CYTIKIN-RXN)
   cytidine + ATP -> CMP + ADP + H+  (cytosol)
   Genes: c2593